N-Glycan biosynthesis in Sulfolobus islandicus (strain L.S.2.15 / Lassen #1)
Subsystem of Path2Models BMID000000141205, a genome-scale metabolic model of Sulfolobus islandicus (strain L.S.2.15 / Lassen #1). It holds 3 reactions and 4 genes.
The model assigns no subsystems; reactions are grouped by the KEGG pathway of their KEGG reaction, so a group may be only a fragment of its pathway. Arrows are two-way because the pipeline did not curate directions.

1. R05976_c, EC 2.4.99.18
   Dolichyl diphosphate + MNXM9288 <=> Protein asparagine + MNXM9308  (intracellular)
   Genes: LS215_RS06220 [LS215_1264]

2. UDP-N-acetyl-D-glucosamine:dolichyl-phosphate N-acetyl-D-glucosamine phosphotransferase, EC 2.7.8.15
   UDP-N-acetyl-alpha-D-glucosamine(2-) + Dolichyl phosphate <=> UMP(2-) + N-Acetyl-D-glucosaminyldiphosphodolichol  (intracellular)
   Genes: LS215_RS11095 [LS215_2224]

3. GDPmannose:dolichyl-phosphate O-beta-D-mannosyltransferase, EC 2.4.1.83
   H(+) + GDP-alpha-D-mannose + Dolichyl phosphate <=> Dolichyl phosphate D-mannose + GDP(2-)  (intracellular)
   Genes: LS215_RS04985 [LS215_1015] or LS215_RS11440 [LS215_2289]